Porphyrin and chlorophyll metabolism in Streptococcus ratti
Subsystem of 1341.5 (emmamglass/ProbioticsAndWomensHealth), a genome-scale metabolic model of Streptococcus ratti. It holds 13 reactions and 14 genes.
The model file names no subsystems; reactions are grouped by the subsystem or pathway that their identifiers have in BiGG, VMH, KEGG or MetaCyc, so a group may be only a fragment of its pathway.
Identifiers like bpl:BURPS1106A_1037 are KEGG genes, often of other species, which seem to stand in for this genome's matching genes.

- Nicotinate ribonucleotide + Dimethylbenzimidazole <-> alpha-Ribazole 5'-phosphate + H+ + Niacin in the cytosol. CobT (EC 2.4.2.21), encoded by bpl:BURPS1106A_1037 or bpsa:BBU_1201.
- H2O + alpha-Ribazole 5'-phosphate -> alpha-Ribazole + Phosphate in the cytosol. alpha-ribazole 5-phosphate phosphatase (EC 3.1.3.73), encoded by cig:E7741_09155.
- S-Adenosyl-L-methionine + Cobalt-precorrin 5B <-> S-Adenosyl-homocysteine + Cobalt-precorrin 6 + H+ in the cytosol. S-Adenosyl-L-Methionine:Cobalt-Precorrin-5B (C1)-Methyltransferase (EC 2.1.1.195), encoded by fpr:FP2_02770 or fpa:FPR_29210 or pth:PTH_0951.
- Co2+ + Sirohydrochlorin <-> Cobalt-precorrin 2 + 2 H+ in the cytosol. Anaerobic Cobalt Chelatase (EC 4.99.1.3), encoded by kal:KALB_1452.
- Cobinamide + ATP <-> Triphosphate + Adenosyl cobinamide in the cytosol. ATP:cobinamide Cobeta-adenosyltransferase (EC 2.5.1.17), encoded by srat:FY406_07945.
- Cob(I)yrinate diamide + ATP <-> Adenosyl cobyrinate diamide + Triphosphate in the cytosol. ATP:cob(I)yrinic acid-a,c-diamide Cobeta-adenosyltransferase (EC 2.5.1.17), encoded by srat:FY406_07945.
- Cbl + ATP <-> Calomide + Triphosphate in the cytosol. Atp:Cob(I)Alamin Co-Beta-Adenosyltransferase (EC 2.5.1.17), encoded by srat:FY406_07945.
- Adenosyl cobyrinate diamide + 4 H2O + 4 ATP + 4 L-Glutamine <-> Adenosylcobyric acid + 4 ADP + 4 Phosphate + 4 L-Glutamate + 4 H+ in the cytosol. adenosylcobyric acid synthase (glutamine-hydrolysing) (EC 6.3.5.10), encoded by metf:CFE53_05520.
- UroporphyrinogenIII + 4 H+ -> CoproporphyrinogenIII + 4 CO2 in the cytosol. Uroporphyrinogen Iii Decarboxylase (EC 4.1.1.37), encoded by scp:HMPREF0833_11734.
- 2 S-Adenosyl-L-methionine + CoproporphyrinogenIII <-> ProtoporphyrinogenIX + 2 5'-Deoxyadenosine + 2 CO2 + 2 L-Methionine in the cytosol. Coproporphyrinogen-Iii:S-Adenosyl-L-Methionine Oxidoreductase(Decarboxylating) (EC 1.3.98.3, 1.3.99.22), encoded by grl:LPB144_08830 or bhk:B4U37_15375.
- UroporphyrinogenI + 4 H+ -> CoproporphyrinogenI + 4 CO2 in the cytosol. RXN-10642 (EC 4.1.1.37), encoded by scp:HMPREF0833_11734.
- L-Glutamate1-semialdehyde <-> 5-Aminolevulinate in the cytosol. (S)-4-Amino-5-oxopentanoate 4,5-aminomutase (EC 5.4.3.8), encoded by nah:F5544_17110.
- 4 Fe2+ + O2 + 4 H+ <-> 4 fe3 + 2 H2O in the cytosol. Ferroxidase, Iron Ii:Oxygen Oxidoreductase (EC 1.16.3.1), encoded by srat:FY406_04310.